One subsystem of SRR9275069.asm1 (Gibbons-Lab/2021_microbiome_course_data), a genome-scale metabolic model of an organism or community that the file does not name: 20 reactions and 16 genes.
The model file names no subsystems; reactions are grouped by the subsystem or pathway that their identifiers have in BiGG, VMH, KEGG or MetaCyc, so a group may be only a fragment of its pathway.

reaction | equation | compartment | EC | gene rule | PMID
Acyl CoA dehydrogenase  isobutyryl CoA | 2 Isobutyryl-CoA + O2 → 2 2-Methylprop-2-enoyl-CoA + 2 H2O | cytosol | 1.3.99.2 | - | -
Dihydroxy-acid dehydratase (2,3-dihydroxy-3-methylbutanoate) | (R)-2,3-Dihydroxy-3-methylbutanoate → 3-Methyl-2-oxobutanoate + H2O | cytosol | 4.2.1.9 | k141_22_57 | -
2-isopropylmalate synthase | 3-Methyl-2-oxobutanoate + Acetyl-CoA + H2O → 3-Carboxy-3-hydroxy-4-methylpentanoate + CoA + H+ | cytosol | 2.3.3.13 | k141_48_198 | -
2-isopropylmalate hydratase | 2-Isopropylmaleate + H2O ⇌ 3-Carboxy-3-hydroxy-4-methylpentanoate | cytosol | 4.2.1.33 | k141_41_27 or k141_41_28 or (k141_41_27 and k141_41_28) | -
Valine transaminase | 2-Oxoglutarate + L-Valine ⇌ 3-Methyl-2-oxobutanoate + L-Glutamate | cytosol | 2.6.1.42, 2.6.1.6 | k141_50_83 | -
Valine-pyruvate aminotransferase | 3-Methyl-2-oxobutanoate + L-Alanine ⇌ Pyruvate + L-Valine | cytosol | 2.6.1.66 | k141_22_16 or k141_31_185 | -
2-aceto-2-hydroxybutanoate synthase | 2-Oxobutanoate + H+ + Pyruvate → (S)-2-Aceto-2-hydroxybutanoate + CO2 | cytosol | 2.2.1.6 | k141_21_55 or k141_21_56 or (k141_21_55 and k141_21_56) | -
Ketol-acid reductoisomerase (2-Acetolactate) | (S)-2-Aceto-2-hydroxybutanoate + H+ + NADPH ⇌ (R)-2,3-Dihydroxy-3-methylpentanoate + NADP+ | cytosol | 1.1.1.86 | k141_48_158 or k141_48_159 | -
Dihydroxy-acid dehydratase (2,3-dihydroxy-3-methylpentanoate) | (R)-2,3-Dihydroxy-3-methylpentanoate → (S)-3-Methyl-2-oxopentanoate + H2O | cytosol | 4.2.1.9 | k141_22_57 | -
Isoleucine transaminase | 2-Oxoglutarate + L-Isoleucine ⇌ (S)-3-Methyl-2-oxopentanoate + L-Glutamate | cytosol | 2.6.1.42 | k141_50_83 | -
Leucine transaminase | 2-Oxoglutarate + L-Leucine ⇌ 4-Methyl-2-oxopentanoate + L-Glutamate | cytosol | 2.6.1.42, 2.6.1.6, 2.6.1.67 | k141_50_83 | -
Acetolactate synthase | H+ + 2 Pyruvate → (S)-2-Acetolactate + CO2 | cytosol | 2.2.1.6 | k141_21_55 or k141_21_56 or (k141_21_55 and k141_21_56) | -
Ketol-acid reductoisomerase (2,3-dihydroxy-3-methylbutanoate) | (R)-2,3-Dihydroxy-3-methylbutanoate + NADP+ ⇌ (S)-2-Acetolactate + H+ + NADPH | cytosol | 1.1.1.383, 1.1.1.86 | k141_48_158 or k141_48_159 | -
IBHH | 2 methylbutyraldehyde + NADH ⇌ H+ + Isobutanol + NAD+ | cytosol | - | k141_10_51 or k141_44_25 | -
3-isopropylmalate dehydrogenase | 3-Carboxy-2-hydroxy-4-methylpentanoate + NAD+ → 3-Carboxy-4-methyl-2-oxopentanoate + H+ + NADH | cytosol | 1.1.1.85 | k141_30_38 | -
2-Oxo-4-methyl-3-carboxypentanoate decarboxylation | 3-Carboxy-4-methyl-2-oxopentanoate + H+ → 4-Methyl-2-oxopentanoate + CO2 | cytosol | 1.1.1.85 | k141_30_38 (can also be spontaneous) | -
3-isopropylmalate dehydratase | 3-Carboxy-2-hydroxy-4-methylpentanoate ⇌ 2-Isopropylmaleate + H2O | cytosol | 4.2.1.33 | k141_41_27 or k141_41_28 or (k141_41_27 and k141_41_28) | -
Methylmalonate semialdehyde dehydrogenase | 2-Methyl-3-oxopropanoate + CoA + NAD+ → CO2 + NADH + Propanoyl-CoA | cytosol | 1.2.1.27 | - | -
L-threonine deaminase | L-Threonine → 2-Oxobutanoate + Ammonium | cytosol | 4.3.1.19 | k141_21_55 or k141_21_56 or k141_31_60 or k141_48_2 | -
Isoleucine biosynthesi step i | 2-Oxobutanoate + Hydroxy ethyl Thiamin diphosphate → (S)-2-Aceto-2-hydroxybutanoate + Thiamine diphosphate | cytosol | - | k141_21_55 or (k141_21_55 and k141_21_56) | -

Subsystem: Valine, leucine, and isoleucine metabolism